One subsystem of filtered-Reactions.tbl (DriesClose/Validation-PaRMMoSaHN), a genome-scale metabolic model of an organism or community that the file does not name: 9 reactions and 6 genes.

- NADP + Testosterone ⇌ H+ + NADPH + Androstenedione in the cytosol. Testosterone:NADP+ 17-oxidoreductase (EC 1.1.1.64), encoded by KDHFCO_01455 or KDHFCO_01865 or KDHFCO_06540 or KDHFCO_10675. KEGG R01838; MetaNetX MNXR107199.
- NAD + Estradiol ⇌ H+ + NADH + Estrone in the cytosol. Estradiol-17beta:NAD+ 17-oxidoreductase (EC 1.1.1.62), encoded by KDHFCO_00465 or KDHFCO_00495. KEGG R02352; MetaNetX MNXR100722.
- NADP + Estradiol ⇌ H+ + NADPH + Estrone in the cytosol. Estradiol-17beta:NADP+ 17-oxidoreductase (EC 1.1.1.62), encoded by KDHFCO_00465 or KDHFCO_00495. KEGG R02353; MetaNetX MNXR100715.
- NAD + Androsterone ⇌ H+ + NADH + Androstanedione in the cytosol. Androsterone:NAD+ oxidoreductase (EC 1.1.1.213), encoded by KDHFCO_01455. KEGG R02476; MetaNetX MNXR107533.
- NADP + Androsterone ⇌ H+ + NADPH + Androstanedione in the cytosol. Androsterone:NADP+ oxidoreductase (EC 1.1.1.213), encoded by KDHFCO_01455. KEGG R02477; MetaNetX MNXR107534.
- NAD + 5beta-Cholestane-3alpha,7alpha-diol ⇌ H+ + NADH + 7alpha-Hydroxy-5beta-cholestan-3-one in the cytosol. 3alpha,7alpha-Dihydroxy-5beta-cholestane:NAD+ oxidoreductase (B-specific) (EC 1.1.1.213), encoded by KDHFCO_01455. KEGG R04818; MetaNetX MNXR109139.
- NADP + 5beta-Cholestane-3alpha,7alpha-diol ⇌ H+ + NADPH + 7alpha-Hydroxy-5beta-cholestan-3-one in the cytosol. 3alpha,7alpha-Dihydroxy-5beta-cholestane:NADP+ oxidoreductase (B-specific) (EC 1.1.1.213), encoded by KDHFCO_01455. KEGG R04819; MetaNetX MNXR109140.
- NAD + 3alpha,7alpha,12alpha-Trihydroxycoprostane ⇌ H+ + NADH + 7alpha,12alpha-Dihydroxy-5beta-cholestan-3-one in the cytosol. 3alpha,7alpha,12alpha-Trihydroxy-5beta-cholestane:NAD+ oxidoreductase (B-specific) (EC 1.1.1.213), encoded by KDHFCO_01455. KEGG R04824; MetaNetX MNXR109142.
- NADP + 3alpha,7alpha,12alpha-Trihydroxycoprostane ⇌ H+ + NADPH + 7alpha,12alpha-Dihydroxy-5beta-cholestan-3-one in the cytosol. 3alpha,7alpha,12alpha-Trihydroxy-5beta-cholestane:NADP+ oxidoreductase (B-specific) (EC 1.1.1.213), encoded by KDHFCO_01455. KEGG R04825; MetaNetX MNXR109143.

Subsystem: testosterone and androsterone degradation to androstendione